# Biosynthesis of cofactors - Providencia stuartii ATCC 33672 (part 2 of 2)
KEGG pathway psx01240
Organism: Providencia stuartii ATCC 33672 (Prokaryotes > Bacteria > Enterobacteria > Providencia)
Derived from the reference map by orthology, which does not show that the pathway is active here.

Pyridoxal phosphate biosynthesis, erythrose-4P => pyridoxal-P (module M00124, complete in this genome)
(4) O-Phospho-4-hydroxy-L-threonine => 2-Amino-3-oxo-4-phosphonooxybutyrate. O-Phospho-4-hydroxy-L-threonine + NAD+ <=> 2-Amino-3-oxo-4-phosphonooxybutyrate + NADH + H+ (R05681, EC 1.1.1.262). Catalysed by 4-hydroxythreonine-4-phosphate dehydrogenase: pdxA (DR96_339).
(5) 2-Amino-3-oxo-4-phosphonooxybutyrate => 3-Amino-2-oxopropyl phosphate. 2-Amino-3-oxo-4-phosphonooxybutyrate <=> 3-Amino-2-oxopropyl phosphate + CO2 (R07406, EC 1.1.1.262). Catalysed by 4-hydroxythreonine-4-phosphate dehydrogenase: pdxA.
(6) 3-Amino-2-oxopropyl phosphate => Pyridoxine phosphate. 3-Amino-2-oxopropyl phosphate + 1-Deoxy-D-xylulose 5-phosphate <=> Pyridoxine phosphate + Orthophosphate + 2 H2O (R05838, EC 2.6.99.2). Catalysed by pyridoxine 5-phosphate synthase: pdxJ (DR96_3796).
(7) Pyridoxine phosphate => Pyridoxal phosphate. Pyridoxine phosphate + Oxygen <=> Hydrogen peroxide + Pyridoxal phosphate (R00278, EC 1.4.3.5). Catalysed by pyridoxamine 5'-phosphate oxidase: pdxH (DR96_2835).

De novo pyrimidine biosynthesis, glutamine (+ PRPP) => UMP (module M00051, complete in this genome)
(1) L-Glutamine => Carbamoyl phosphate. 2 ATP + L-Glutamine + HCO3- + H2O <=> 2 ADP + Orthophosphate + L-Glutamate + Carbamoyl phosphate (R00575, EC 6.3.5.5). Catalysed by carbamoyl-phosphate synthase large subunit: carB (DR96_1842); carbamoyl-phosphate synthase small subunit: carA (DR96_1841).
(2) Carbamoyl phosphate => N-Carbamoyl-L-aspartate. Carbamoyl phosphate + L-Aspartate <=> Orthophosphate + N-Carbamoyl-L-aspartate (R01397, EC 2.1.3.2). Catalysed by aspartate carbamoyltransferase catalytic subunit: pyrB (DR96_701); aspartate carbamoyltransferase regulatory subunit: pyrI (DR96_702).
(3) N-Carbamoyl-L-aspartate => (S)-Dihydroorotate. (S)-Dihydroorotate + H2O <=> N-Carbamoyl-L-aspartate (R01993, EC 3.5.2.3). Catalysed by dihydroorotase: pyrC (DR96_2516), DR96_439.
(4) (S)-Dihydroorotate => Orotate. (S)-Dihydroorotate + Quinone <=> Orotate + Hydroquinone (R01868, EC 1.3.5.2). Catalysed by dihydroorotate dehydrogenase: pyrD (DR96_2419).
(5) Orotate + 5-Phospho-alpha-D-ribose 1-diphosphate => Orotidine 5'-phosphate. Orotidine 5'-phosphate + Diphosphate <=> Orotate + 5-Phospho-alpha-D-ribose 1-diphosphate (R01870, EC 2.4.2.10). Catalysed by orotate phosphoribosyltransferase: pyrE (DR96_1056).
(6) Orotidine 5'-phosphate => UMP. Orotidine 5'-phosphate <=> UMP + CO2 (R00965, EC 4.1.1.23). Catalysed by orotidine-5'-phosphate decarboxylase: pyrF (DR96_3229).

Pyrimidine ribonucleotide biosynthesis, UMP => UDP/UTP,CDP/CTP (module M00052, complete in this genome)
(1) UMP <=> UDP. ATP + UMP <=> ADP + UDP (R00158, EC 2.7.4.22). Catalysed by uridylate kinase: pyrH (DR96_290).
(2) UDP <=> UTP. ATP + UDP <=> ADP + UTP (R00156, EC 2.7.4.6). Catalysed by nucleoside-diphosphate kinase: ndk (DR96_3762).
(3) UTP => CTP. ATP + UTP + Ammonia <=> ADP + Orthophosphate + CTP (R00571, EC 6.3.4.2). Catalysed by CTP synthase: pyrG (DR96_118). Alternatively: ATP + UTP + L-Glutamine + H2O <=> ADP + Orthophosphate + CTP + L-Glutamate (R00573, EC 6.3.4.2). Catalysed by CTP synthase: pyrG.
(4) CTP <=> CDP. ATP + CDP <=> ADP + CTP (R00570, EC 2.7.4.6). Catalysed by nucleoside-diphosphate kinase: ndk.

Pantothenate biosynthesis, valine/L-aspartate => pantothenate (module M00119, complete in this genome)
(1) L-Valine <=> 3-Methyl-2-oxobutanoic acid. L-Valine + 2-Oxoglutarate <=> 3-Methyl-2-oxobutanoic acid + L-Glutamate (R01214, EC 2.6.1.42). Catalysed by branched-chain amino acid aminotransferase: ilvE (DR96_862).
(2) 3-Methyl-2-oxobutanoic acid => 2-Dehydropantoate. 5,10-Methylenetetrahydrofolate + 3-Methyl-2-oxobutanoic acid + H2O <=> Tetrahydrofolate + 2-Dehydropantoate (R01226, EC 2.1.2.11). Catalysed by 3-methyl-2-oxobutanoate hydroxymethyltransferase: panB (DR96_136).
(3) 2-Dehydropantoate => (R)-Pantoate. (R)-Pantoate + NADP+ <=> 2-Dehydropantoate + NADPH + H+ (R02472, EC 1.1.1.169). Catalysed by 2-dehydropantoate 2-reductase: panE (DR96_1887).
(4) New starting compound: L-Aspartate => beta-Alanine. L-Aspartate <=> beta-Alanine + CO2 (R00489, EC 4.1.1.11). Catalysed by aspartate 1-decarboxylase: panD (DR96_138).
(5) (R)-Pantoate + beta-Alanine => Pantothenate. ATP + (R)-Pantoate + beta-Alanine <=> AMP + Diphosphate + Pantothenate (R02473, EC 6.3.2.1). Catalysed by pantoate--beta-alanine ligase: panC (DR96_137).

Coenzyme A biosynthesis, pantothenate => CoA (module M00120, complete in this genome)
(1) Pantothenate => D-4'-Phosphopantothenate. ATP + Pantothenate <=> ADP + D-4'-Phosphopantothenate (R03018, EC 2.7.1.33). Catalysed by type I pantothenate kinase: coaA (DR96_926).
(2) D-4'-Phosphopantothenate => (R)-4'-Phosphopantothenoyl-L-cysteine. CTP + D-4'-Phosphopantothenate + L-Cysteine <=> CMP + Diphosphate + (R)-4'-Phosphopantothenoyl-L-cysteine (R04231, EC 6.3.2.5). Catalysed by phosphopantothenoylcysteine decarboxylase / phosphopantothenate---cysteine ligase: coaBC (DR96_1053).
(3) (R)-4'-Phosphopantothenoyl-L-cysteine => Pantetheine 4'-phosphate. (R)-4'-Phosphopantothenoyl-L-cysteine <=> Pantetheine 4'-phosphate + CO2 (R03269, EC 4.1.1.36). Catalysed by phosphopantothenoylcysteine decarboxylase / phosphopantothenate---cysteine ligase: coaBC.
(4) Pantetheine 4'-phosphate => Dephospho-CoA. ATP + Pantetheine 4'-phosphate <=> Diphosphate + Dephospho-CoA (R03035, EC 2.7.7.3). Catalysed by pantetheine-phosphate adenylyltransferase: coaD (DR96_1037).
(5) Dephospho-CoA => CoA. ATP + Dephospho-CoA <=> ADP + CoA (R00130, EC 2.7.1.24). Catalysed by dephospho-CoA kinase: coaE (DR96_3919).

Biotin biosynthesis, pimeloyl-ACP/CoA => biotin (module M00123, complete in this genome)
(1) Pimeloyl-[acyl-carrier protein] => 8-Amino-7-oxononanoate. Pimeloyl-[acyl-carrier protein] + L-Alanine <=> 8-Amino-7-oxononanoate + Acyl-carrier protein + CO2 (R10124, EC 2.3.1.47). Catalysed by 8-amino-7-oxononanoate synthase: bioF (DR96_2245).
(2) New starting compound: Pimeloyl-CoA => 8-Amino-7-oxononanoate. Pimeloyl-CoA + L-Alanine <=> 8-Amino-7-oxononanoate + CoA + CO2 (R03210, EC 2.3.1.47). Catalysed by 8-amino-7-oxononanoate synthase: bioF.
(3) 8-Amino-7-oxononanoate => 7,8-Diaminononanoate. S-Adenosyl-L-methionine + 8-Amino-7-oxononanoate <=> S-Adenosyl-4-methylthio-2-oxobutanoate + 7,8-Diaminononanoate (R03231, EC 2.6.1.62). Catalysed by adenosylmethionine---8-amino-7-oxononanoate aminotransferase: bioA (DR96_2243).
(4) 7,8-Diaminononanoate => Dethiobiotin. ATP + 7,8-Diaminononanoate + CO2 <=> ADP + Orthophosphate + Dethiobiotin (R03182, EC 6.3.3.3). Catalysed by dethiobiotin synthetase: bioD (DR96_2247), bioD (DR96_3206).
(5) Dethiobiotin => Biotin. Dethiobiotin + Sulfur donor + 2 S-Adenosyl-L-methionine + 2 e- + 2 H+ <=> Biotin + 2 L-Methionine + 2 5'-Deoxyadenosine (R01078, EC 2.8.1.6). Catalysed by biotin synthase: bioB (DR96_2244).

Molybdenum cofactor biosynthesis, GTP => molybdenum cofactor (module M00880, complete in this genome)
(1) GTP => (8S)-3',8-Cyclo-7,8-dihydroguanosine 5'-triphosphate. GTP + S-Adenosyl-L-methionine + Reduced acceptor <=> (8S)-3',8-Cyclo-7,8-dihydroguanosine 5'-triphosphate + 5'-Deoxyadenosine + L-Methionine + Acceptor (R09394, EC 4.1.99.22). Catalysed by GTP 3',8-cyclase: moaA (DR96_2251).
(2) (8S)-3',8-Cyclo-7,8-dihydroguanosine 5'-triphosphate => Precursor Z. (8S)-3',8-Cyclo-7,8-dihydroguanosine 5'-triphosphate + H2O <=> Precursor Z + Diphosphate (R11372, EC 4.6.1.17). Catalysed by cyclic pyranopterin monophosphate synthase: moaC (DR96_2252).
(3) Precursor Z => Molybdopterin. Precursor Z + 2 Thiocarboxy-[sulfur-carrier protein] <=> Molybdopterin + 2 Sulfur-carrier protein (R09395, EC 2.8.1.12). Catalysed by molybdopterin synthase catalytic subunit: moaE (DR96_2254).
(4) Molybdopterin => Adenylated molybdopterin. ATP + Molybdopterin <=> Diphosphate + Adenylated molybdopterin (R09726, EC 2.7.7.75). Catalysed by molybdopterin adenylyltransferase: mog (DR96_1827).
(5) Adenylated molybdopterin => Molybdoenzyme molybdenum cofactor. Adenylated molybdopterin + Molybdate <=> Molybdoenzyme molybdenum cofactor + AMP + H2O (R09735, EC 2.10.1.1). Catalysed by molybdopterin molybdotransferase: DR96_2286.

Adenine ribonucleotide biosynthesis, IMP => ADP,ATP (module M00049, complete in this genome)
(1) IMP => N6-(1,2-Dicarboxyethyl)-AMP. GTP + IMP + L-Aspartate <=> GDP + Orthophosphate + N6-(1,2-Dicarboxyethyl)-AMP (R01135, EC 6.3.4.4). Catalysed by adenylosuccinate synthase: purA (DR96_790).
(2) N6-(1,2-Dicarboxyethyl)-AMP => AMP. N6-(1,2-Dicarboxyethyl)-AMP <=> Fumarate + AMP (R01083, EC 4.3.2.2). Catalysed by adenylosuccinate lyase: DR96_1203, purB (DR96_3459).
(3) AMP => ADP. ATP + AMP <=> 2 ADP (R00127, EC 2.7.4.3). Catalysed by adenylate kinase: adk (DR96_101).
(4) ADP => ATP. ATP + NDP <=> ADP + Nucleoside triphosphate (R00331, EC 2.7.4.6). Catalysed by nucleoside-diphosphate kinase: ndk.

Lipoic acid biosynthesis, plants and bacteria, octanoyl-ACP => dihydrolipoyl-E2/H (module M00881, complete in this genome)
(1) Octanoyl-[acp] => [Lipoyl-carrier protein E2]-N6-octanoyl-L-lysine. Octanoyl-[acp] + Lipoyl-carrier protein E2 <=> [Lipoyl-carrier protein E2]-N6-octanoyl-L-lysine + Acyl-carrier protein (R12427, EC 2.3.1.181). Catalysed by lipoyl(octanoyl) transferase: lipB (DR96_2126).
(2) [Lipoyl-carrier protein E2]-N6-octanoyl-L-lysine => Enzyme N6-(dihydrolipoyl)lysine. [Lipoyl-carrier protein E2]-N6-octanoyl-L-lysine + [Fe-S] cluster scaffold protein carrying a [4Fe-4S]2+ cluster + 2 S-Adenosyl-L-methionine + 2 Reduced [2Fe-2S] ferredoxin + 8 H+ <=> Enzyme N6-(dihydrolipoyl)lysine + [Fe-S] cluster scaffold protein + 2 Hydrogen sulfide + 4 Fe2+ + 2 L-Methionine + 2 5'-Deoxyadenosine + 2 Oxidized [2Fe-2S] ferredoxin (R12423, EC 2.8.1.8). Catalysed by lipoyl synthase: lipA (DR96_2125).
(3) From the substrate of step 1: Octanoyl-[acp] => [Glycine cleavage system H]-N6-octanoyl-L-lysine. Octanoyl-[acp] + Glycine cleavage system H <=> [Glycine cleavage system H]-N6-octanoyl-L-lysine + Acyl-carrier protein (R12428, EC 2.3.1.181). Catalysed by lipoyl(octanoyl) transferase: lipB.
(4) [Glycine cleavage system H]-N6-octanoyl-L-lysine => Dihydrolipoylprotein. [Glycine cleavage system H]-N6-octanoyl-L-lysine + [Fe-S] cluster scaffold protein carrying a [4Fe-4S]2+ cluster + 2 S-Adenosyl-L-methionine + 2 Reduced [2Fe-2S] ferredoxin + 8 H+ <=> Dihydrolipoylprotein + [Fe-S] cluster scaffold protein + 2 Hydrogen sulfide + 4 Fe2+ + 2 L-Methionine + 2 5'-Deoxyadenosine + 2 Oxidized [2Fe-2S] ferredoxin (R12424, EC 2.8.1.8). Catalysed by lipoyl synthase: lipA.

Glutathione biosynthesis, glutamate => glutathione (module M00118, complete in this genome)
(1) L-Glutamate => gamma-L-Glutamyl-L-cysteine. ATP + L-Glutamate + L-Cysteine <=> ADP + Orthophosphate + gamma-L-Glutamyl-L-cysteine (R00894, EC 6.3.2.2). Catalysed by glutamate---cysteine ligase: gshA (DR96_2079).
(2) gamma-L-Glutamyl-L-cysteine => Glutathione. ATP + gamma-L-Glutamyl-L-cysteine + Glycine <=> ADP + Orthophosphate + Glutathione (R00497, EC 6.3.2.3). Catalysed by glutathione synthase: gshB (DR96_2036).

Menaquinone biosynthesis, chorismate (+ polyprenyl-PP) => menaquinol (module M00116, partly present)
(1) Chorismate <=> Isochorismate. Reaction R01717. No gene is listed for this step.
(2) Isochorismate => 2-Succinyl-5-enolpyruvyl-6-hydroxy-3-cyclohexene-1-carboxylate. Isochorismate + 2-Oxoglutarate <=> 2-Succinyl-5-enolpyruvyl-6-hydroxy-3-cyclohexene-1-carboxylate + CO2 (R08165, EC 2.2.1.9). Catalysed by 2-succinyl-5-enolpyruvyl-6-hydroxy-3-cyclohexene-1-carboxylate synthase: menD (DR96_3624).
(3) 2-Succinyl-5-enolpyruvyl-6-hydroxy-3-cyclohexene-1-carboxylate => (1R,6R)-6-Hydroxy-2-succinylcyclohexa-2,4-diene-1-carboxylate. 2-Succinyl-5-enolpyruvyl-6-hydroxy-3-cyclohexene-1-carboxylate <=> (1R,6R)-6-Hydroxy-2-succinylcyclohexa-2,4-diene-1-carboxylate + Pyruvate (R08166, EC 4.2.99.20). Catalysed by 2-succinyl-6-hydroxy-2,4-cyclohexadiene-1-carboxylate synthase: menH (DR96_3623).
(4) (1R,6R)-6-Hydroxy-2-succinylcyclohexa-2,4-diene-1-carboxylate => 2-Succinylbenzoate. 2-Succinylbenzoate + H2O <=> (1R,6R)-6-Hydroxy-2-succinylcyclohexa-2,4-diene-1-carboxylate (R04031, EC 4.2.1.113). Catalysed by o-succinylbenzoate synthase: menC (DR96_3621).
(5) 2-Succinylbenzoate => 2-Succinylbenzoyl-CoA. ATP + 2-Succinylbenzoate + CoA <=> AMP + Diphosphate + 2-Succinylbenzoyl-CoA (R04030, EC 6.2.1.26). Catalysed by o-succinylbenzoate---CoA ligase: menE (DR96_3620).
(6) 2-Succinylbenzoyl-CoA => 1,4-Dihydroxy-2-naphthoyl-CoA. 2-Succinylbenzoyl-CoA <=> 1,4-Dihydroxy-2-naphthoyl-CoA + H2O (R07263, EC 4.1.3.36). Catalysed by naphthoate synthase: menB (DR96_3622).
(7) 1,4-Dihydroxy-2-naphthoyl-CoA => 1,4-Dihydroxy-2-naphthoate. 1,4-Dihydroxy-2-naphthoyl-CoA + H2O <=> 1,4-Dihydroxy-2-naphthoate + CoA (R07262, EC 3.1.2.28). Catalysed by 1,4-dihydroxy-2-naphthoyl-CoA hydrolase: ydiI (DR96_2806).
(8) 1,4-Dihydroxy-2-naphthoate + all-trans-Polyprenyl diphosphate => Demethylmenaquinol. all-trans-Polyprenyl diphosphate + 1,4-Dihydroxy-2-naphthoate <=> Demethylmenaquinol + Diphosphate + CO2 (R10757, EC 2.5.1.74). Catalysed by 1,4-dihydroxy-2-naphthoate polyprenyltransferase: menA (DR96_979).
(9) Demethylmenaquinol => Menaquinol. Demethylmenaquinol + S-Adenosyl-L-methionine <=> Menaquinol + S-Adenosyl-L-homocysteine (R09736, EC 2.1.1.163). Catalysed by demethylmenaquinone methyltransferase / 2-methoxy-6-polyprenyl-1,4-benzoquinol methylase: ubiE.

C1-unit interconversion, prokaryotes (module M00140, partly present)
(1) Tetrahydrofolate => 5,10-Methylenetetrahydrofolate. 5,10-Methylenetetrahydrofolate + Glycine + H2O <=> Tetrahydrofolate + L-Serine (R00945, EC 2.1.2.1). Catalysed by glycine hydroxymethyltransferase: glyA (DR96_3780).
(2) 5,10-Methylenetetrahydrofolate <=> 5,10-Methenyltetrahydrofolate. 5,10-Methylenetetrahydrofolate + NADP+ <=> 5,10-Methenyltetrahydrofolate + NADPH (R01220, EC 1.5.1.5). Catalysed by methylenetetrahydrofolate dehydrogenase (NADP+) / methenyltetrahydrofolate cyclohydrolase: folD (DR96_64).
(3) 5,10-Methenyltetrahydrofolate <=> 10-Formyltetrahydrofolate. 5,10-Methenyltetrahydrofolate + H2O <=> 10-Formyltetrahydrofolate + H+ (R01655, EC 3.5.4.9). Catalysed by methylenetetrahydrofolate dehydrogenase (NADP+) / methenyltetrahydrofolate cyclohydrolase: folD.
(4) 10-Formyltetrahydrofolate => Tetrahydrofolate. Reaction R00943. No gene is listed for this step.

Further reactions
Hydrogenobyrinate a,c diamide => Cob(II)yrinate a,c diamide. Hydrogenobyrinate a,c diamide + Cobalt ion + ATP + H2O <=> Cob(II)yrinate a,c diamide + Orthophosphate + ADP + H+ (R05227, EC 6.6.1.2). Catalysed by cobaltochelatase CobS: DR96_1741.
Cob(II)yrinate a,c diamide => Adenosyl cobyrinate a,c diamide. 2 ATP + 2 Cob(II)yrinate a,c diamide + [Reduced NADPH---hemoprotein reductase] <=> 2 Triphosphate + 2 Adenosyl cobyrinate a,c diamide + [Oxidized NADPH---hemoprotein reductase] (R12184, EC 2.5.1.17). Catalysed by cob(I)alamin adenosyltransferase: cobO (DR96_3245).
Coproporphyrin III => Fe-coproporphyrin III. Fe-coproporphyrin III + 2 H+ <=> Coproporphyrin III + Fe2+ (R11329, EC 4.99.1.9). Catalysed by protoporphyrin/coproporphyrin ferrochelatase: hemH.
D-Fructose 6-phosphate => D-Mannose 6-phosphate. D-Mannose 6-phosphate <=> D-Fructose 6-phosphate (R00772, EC 5.3.1.8). Catalysed by mannose-6-phosphate isomerase: manA (DR96_3213).
D-Glucose 1-phosphate => UDP-glucose. UTP + D-Glucose 1-phosphate <=> Diphosphate + UDP-glucose (R00289, EC 2.7.7.9). Catalysed by UTP--glucose-1-phosphate uridylyltransferase: galU (DR96_1966), galU (DR96_3277).
UDP-glucose => UDP-glucuronate. UDP-glucose + H2O + 2 NAD+ <=> UDP-glucuronate + 2 NADH + 2 H+ (R00286, EC 1.1.1.22). Catalysed by UDPglucose 6-dehydrogenase: DR96_1017, DR96_1068.
Thiamin monophosphate => Thiamine. Thiamin monophosphate + H2O <=> Thiamine + Orthophosphate (R02135, EC 3.1.3.1). Catalysed by alkaline phosphatase: phoA.
8-Amino-7-(carboxyamino)nonanoate => Dethiobiotin. 8-Amino-7-(carboxyamino)nonanoate + ATP <=> Dethiobiotin + ADP + Orthophosphate (R12934, EC 6.3.3.3). Catalysed by dethiobiotin synthetase: bioD.
Chorismate => 4-Amino-4-deoxychorismate. Chorismate + L-Glutamine <=> 4-Amino-4-deoxychorismate + L-Glutamate (R01716, EC 2.6.1.85). Catalysed by para-aminobenzoate synthetase component II: DR96_1423; para-aminobenzoate synthetase component I: pabB (DR96_3325).
4-Amino-4-deoxychorismate => 4-Aminobenzoate. 4-Amino-4-deoxychorismate <=> 4-Aminobenzoate + Pyruvate (R05553, EC 4.1.3.38). Catalysed by 4-amino-4-deoxychorismate lyase: pabC (DR96_3495).
Heme => Heme O. Heme + H2O + trans,trans-Farnesyl diphosphate <=> Heme O + Diphosphate (R07411, EC 2.5.1.141). Catalysed by heme o synthase: cyoE (DR96_1890).
GTP => 7,8-Dihydroneopterin 3'-triphosphate. GTP + H2O <=> 7,8-Dihydroneopterin 3'-triphosphate + Formate (R00424, EC 3.5.4.16). Catalysed by GTP cyclohydrolase IA: folE.
7,8-Dihydroneopterin 3'-triphosphate => 6-Pyruvoyltetrahydropterin. 7,8-Dihydroneopterin 3'-triphosphate <=> 6-Pyruvoyltetrahydropterin + Triphosphate (R04286, EC 4.2.3.12). Catalysed by 6-pyruvoyltetrahydropterin/6-carboxytetrahydropterin synthase: queD (DR96_245).
4-Methyl-5-(2-phosphooxyethyl)thiazole + 4-Amino-5-hydroxymethyl-2-methylpyrimidine diphosphate => Thiamin monophosphate. 4-Amino-5-hydroxymethyl-2-methylpyrimidine diphosphate + 4-Methyl-5-(2-phosphooxyethyl)thiazole <=> Diphosphate + Thiamin monophosphate (R03223, EC 2.5.1.3). Catalysed by thiamine-phosphate pyrophosphorylase: thiE.
NAD+ => NADP+. ATP + NAD+ <=> ADP + NADP+ (R00104, EC 2.7.1.23). Catalysed by NAD+ kinase: DR96_3816.
6-Hydroxymethyl-7,8-dihydropterin diphosphate => N-[(7,8-Dihydropterin-6-yl)methyl]-4-(beta-D-ribofuranosyl)aniline 5'-phosphate. 6-Hydroxymethyl-7,8-dihydropterin diphosphate + 4-(beta-D-Ribofuranosyl)aniline 5'-phosphate <=> N-[(7,8-Dihydropterin-6-yl)methyl]-4-(beta-D-ribofuranosyl)aniline 5'-phosphate + Diphosphate (R10339, EC 2.5.1.105). Catalysed by 7,8-dihydropterin-6-yl-methyl-4-(beta-D-ribofuranosyl)aminobenzene 5'-phosphate synthase: DR96_3450.
Dihydrofolate <=> Folate. Dihydrofolate + NAD+ <=> Folate + NADH + H+ (R02235, EC 1.5.1.3). Catalysed by dihydrofolate reductase: folA.
Folate => Tetrahydrofolate. Tetrahydrofolate + 2 NAD+ <=> Folate + 2 NADH + 2 H+ (R00937, EC 1.5.1.3). Catalysed by dihydrofolate reductase: folA.
Tetrahydrofolate <=> THF-L-glutamate. ATP + Tetrahydrofolate + L-Glutamate <=> ADP + Orthophosphate + THF-L-glutamate (R00942, EC 6.3.2.17). Catalysed by dihydrofolate synthase / folylpolyglutamate synthase: folC.
Folate => Tetrahydrofolate. Tetrahydrofolate + 2 NADP+ <=> Folate + 2 NADPH + 2 H+ (R00940, EC 1.5.1.3). Catalysed by dihydrofolate reductase: folA.
Dihydrofolate <=> Folate. Dihydrofolate + NADP+ <=> Folate + NADPH + H+ (R02236, EC 1.5.1.3). Catalysed by dihydrofolate reductase: folA.
UDP-glucuronate <=> UDP-D-galacturonate (R01385, EC 5.1.3.6). Catalysed by UDP-glucuronate 4-epimerase: DR96_1069.
4-Amino-5-hydroxymethyl-2-methylpyrimidine => 4-Amino-2-methyl-5-(phosphooxymethyl)pyrimidine. ATP + 4-Amino-5-hydroxymethyl-2-methylpyrimidine <=> ADP + 4-Amino-2-methyl-5-(phosphooxymethyl)pyrimidine (R03471, EC 2.7.1.49). Catalysed by hydroxymethylpyrimidine/phosphomethylpyrimidine kinase: thiD.
5-(2-Hydroxyethyl)-4-methylthiazole => 4-Methyl-5-(2-phosphooxyethyl)thiazole. ATP + 5-(2-Hydroxyethyl)-4-methylthiazole <=> ADP + 4-Methyl-5-(2-phosphooxyethyl)thiazole (R04448, EC 2.7.1.50). Catalysed by hydroxyethylthiazole kinase: thiM (DR96_1066).
Enzyme N6-(dihydrolipoyl)lysine <=> Enzyme N6-(lipoyl)lysine. Enzyme N6-(dihydrolipoyl)lysine + NAD+ <=> Enzyme N6-(lipoyl)lysine + NADH + H+ (R07618, EC 1.8.1.4). Catalysed by dihydrolipoyl dehydrogenase: lpdA (DR96_3910).
Pyridoxal <=> Pyridoxal phosphate. ATP + Pyridoxal <=> ADP + Pyridoxal phosphate (R00174, EC 2.7.1.35). Catalysed by pyridoxine kinase: DR96_2837, DR96_2967.
L-Methionine => S-Adenosyl-L-methionine. Orthophosphate + Diphosphate + S-Adenosyl-L-methionine <=> ATP + L-Methionine + H2O (R00177, EC 2.5.1.6). Catalysed by S-adenosylmethionine synthetase: metK (DR96_3960).
Nicotinamide => Nicotinate. Nicotinamide + H2O <=> Nicotinate + Ammonia (R01268, EC 3.5.1.19). Catalysed by nicotinamidase/pyrazinamidase: DR96_3291.
Nicotinate => Nicotinate D-ribonucleotide. Nicotinate D-ribonucleotide + Diphosphate + ADP + Orthophosphate <=> Nicotinate + 5-Phospho-alpha-D-ribose 1-diphosphate + ATP + H2O + H+ (R01724, EC 6.3.4.21). Catalysed by nicotinate phosphoribosyltransferase: pncB (DR96_2417).
Cob(I)alamin => Cobamide coenzyme. ATP + Cob(I)alamin <=> Triphosphate + Cobamide coenzyme (R01492, EC 2.5.1.17). Catalysed by cob(I)alamin adenosyltransferase: cobO.
Pyridoxine <=> Pyridoxine phosphate. ATP + Pyridoxine <=> ADP + Pyridoxine phosphate (R01909, EC 2.7.1.35). Catalysed by pyridoxine kinase: DR96_2837, DR96_2967.
L-Cysteine => [Enzyme]-S-sulfanylcysteine. [Enzyme]-cysteine + L-Cysteine <=> [Enzyme]-S-sulfanylcysteine + L-Alanine (R07460, EC 2.8.1.7). Catalysed by cysteine desulfurase: iscS (DR96_3775).
Octanoic acid => [Lipoyl-carrier protein E2]-N6-octanoyl-L-lysine. ATP + Octanoic acid + Lipoyl-carrier protein E2 <=> [Lipoyl-carrier protein E2]-N6-octanoyl-L-lysine + AMP + Diphosphate (R12429, EC 6.3.1.20). Catalysed by lipoate---protein ligase: lplA (DR96_2791).
7,8-Dihydrobiopterin => Tetrahydrobiopterin. Tetrahydrobiopterin + NADP+ <=> 7,8-Dihydrobiopterin + NADPH + H+ (R11765, EC 1.5.1.3). Catalysed by dihydrofolate reductase: folA.
THF-polyglutamate <=> THF-polyglutamate. ATP + THF-polyglutamate(n) + L-Glutamate <=> ADP + Orthophosphate + THF-polyglutamate(n+1) (R04241, EC 6.3.2.17). Catalysed by dihydrofolate synthase / folylpolyglutamate synthase: folC.

Other genes on the map
DR96_720: hypothetical protein [K24843]

Modules complete in this genome
Riboflavin biosynthesis, plants and bacteria, GTP => riboflavin/FMN/FAD (M00125)
Tetrahydrofolate biosynthesis, GTP => THF (M00126)
Thiamine biosynthesis, prokaryotes, AIR (+ DXP/tyrosine) => TMP/TPP (M00127)
Adenine ribonucleotide biosynthesis, IMP => ADP,ATP (M00049)
De novo pyrimidine biosynthesis, glutamine (+ PRPP) => UMP (M00051)
Pyrimidine ribonucleotide biosynthesis, UMP => UDP/UTP,CDP/CTP (M00052)
NAD biosynthesis, aspartate => quinolinate => NAD (M00115)
Ubiquinone biosynthesis, prokaryotes, chorismate (+ polyprenyl-PP) => ubiquinol (M00117)
Glutathione biosynthesis, glutamate => glutathione (M00118)
Pantothenate biosynthesis, valine/L-aspartate => pantothenate (M00119)
Coenzyme A biosynthesis, pantothenate => CoA (M00120)
Heme biosynthesis, plants and bacteria, glutamate => heme (M00121)
Biotin biosynthesis, pimeloyl-ACP/CoA => biotin (M00123)
Pyridoxal phosphate biosynthesis, erythrose-4P => pyridoxal-P (M00124)
Pimeloyl-ACP biosynthesis, BioC-BioH pathway, malonyl-ACP => pimeloyl-ACP (M00572)
Siroheme biosynthesis, glutamyl-tRNA => siroheme (M00846)
Lipoic acid biosynthesis, plants and bacteria, octanoyl-ACP => dihydrolipoyl-E2/H (M00881)
Molybdenum cofactor biosynthesis, GTP => molybdenum cofactor (M00880)
Ubiquinone biosynthesis, O2-independent, prokaryotes, chorismate (+ polyprenyl-PP) => ubiquinol (M00989)
